Purine and Pyrimidine Biosynthesis;Methionine and Polyamine metabolism;Purine metabolism in an organism or community that the file does not name
Subsystem of pcyn (Chenmengpin/computational-biology), a genome-scale metabolic model of an organism or community that the file does not name. It holds 7 reactions and 2 genes.

reaction | equation | compartment | EC | gene rule | PMID
Deoxyadenosinedeaminase | Deoxyadenosine + H+ + H2O -> Deoxyinosine + Ammonium | cytosol | 3.5.4.4 | PCYB_062380 | -
methylthioadenosinedeaminase | 5-Methylthioadenosine + H+ + H2O -> 5-Methylthioinosine + Ammonium | cytosol | - | PCYB_062380 | -
purine-nucleosidephosphorylase(5MTI) | 5-Methylthioinosine + Phosphate <-> 5-Methylthio-5-deoxy-D-ribose1-phosphate + Hypoxanthine | cytosol | - | PCYB_102830 | -
purine-nucleosidephosphorylase(Inosine) | Inosine + Phosphate <-> Hypoxanthine + alpha-D-Ribose1-phosphate | cytosol | 2.4.2.1, 2.4.2.15 | PCYB_102830 | -
purine-nucleosidephosphorylase(Guanosine) | Guanosine + Phosphate <-> Guanine + alpha-D-Ribose1-phosphate | cytosol | 2.4.2.1, 2.4.2.15 | PCYB_102830 | -
purine-nucleosidephosphorylase(Deoxyguanosine) | Deoxyguanosine + Phosphate <-> 2-Deoxy-D-ribose1-phosphate + Guanine | cytosol | 2.4.2.1, 2.4.2.4 | PCYB_102830 | -
pyrimidine-nucleosidephosphorylase(uracil) | Phosphate + Uridine <-> alpha-D-Ribose1-phosphate + Uracil | cytosol | 2.4.2.2, 2.4.2.3 | PCYB_102830 | -

Genes: PCYB_062380, PCYB_102830